AGORA 1.03 Roseburia inulinivorans DSM 16841: Lysine metabolism
Organism: Roseburia inulinivorans DSM 16841
8 reactions and 9 genes.

1. L,L-diaminopimelate aminotransferase (26DAPLLAT)
   LL-2,6-Diaminoheptanedioate + 2-Oxoglutarate ⇌ L-glutamate(1-) + H2O + H+ + 2,3,4,5-Tetrahydrodipicolinate  (cytosol)
   Genes: 622312.4.peg.273

2. 6-Amino-2-oxohexanoate cyclation (AOXHEXCYCL)
   6-amino-2-oxohexanoic acid ⇌ 1-piperideine-2-carboxylate + H2O  (cytosol)

3. diaminopimelate epimerase (DAPE), EC 5.1.1.7
   LL-2,6-Diaminoheptanedioate ⇌ meso-2,6-Diaminoheptanedioate  (cytosol)
   Genes: 622312.4.peg.1127 or 622312.4.peg.3673

4. diaminopimelate decarboxylase (DAPDC), EC 4.1.1.20
   meso-2,6-Diaminoheptanedioate + H+ → CO2 + L-lysinium(1+)  (cytosol)
   Genes: 622312.4.peg.2387

5. lysine decarboxylase (LYSDC), EC 4.1.1.18
   H+ + L-lysinium(1+) → 1,5-Diaminopentane + CO2  (cytosol)
   Genes: 622312.4.peg.2929 or 622312.4.peg.3851

6. dihydrodipicolinate synthase (DHDPS)
   L-Aspartate 4-semialdehyde + pyruvate → 2,3-Dihydrodipicolinate + 2 H2O + H+  (cytosol)
   Genes: 622312.4.peg.226 or 622312.4.peg.276

7. dihydrodipicolinate reductase (NADPH) (DHDPRy), EC 1.3.1.26
   2,3-Dihydrodipicolinate + H+ + NADPH → NADP+ + 2,3,4,5-Tetrahydrodipicolinate  (cytosol)
   Genes: 622312.4.peg.275

8. L-2-Amino-6-oxopimelate conversion to 2,3,4,5-Tetrahydrodipicolinate (spontaneous) (L2A6ODs)
   L-2-Amino-6-oxopimelate → H2O + H+ + 2,3,4,5-Tetrahydrodipicolinate  (cytosol)

Genes: 622312.4.peg.273, 622312.4.peg.2387, 622312.4.peg.1127, 622312.4.peg.3673, 622312.4.peg.275, 622312.4.peg.226, 622312.4.peg.276, 622312.4.peg.2929, 622312.4.peg.3851